Histidine metabolism in Escherichia coli (genome 562.13780)
Subsystem of BiGGr 562_13780, a genome-scale metabolic model of Escherichia coli (genome 562.13780). It holds 8 reactions and 9 genes.
The model file names no subsystems; reactions are grouped by the subsystem or pathway that their identifiers have in BiGG, VMH, KEGG or MetaCyc, so a group may be only a fragment of its pathway.

- H2O + L-histidinol(1+) + 2 NAD(1-) => 3 hydron + L-histidine zwitterion + 2 NADH(2-) in the cytosol. histidinol dehydrogenase (EC 1.1.1.23), encoded by COJAGOOJ_01236.
- ATP(4-) + D-ribofuranose 5-phosphate(2-) <=> adenosine 5'-monophosphate(2-) + hydron + 5-O-phosphonato-alpha-D-ribofuranosyl diphosphate(5-) in the cytosol. phosphoribosylpyrophosphate synthetase (EC 2.7.6.1), encoded by COJAGOOJ_02173.
- ATP(4-) + 5-O-phosphonato-alpha-D-ribofuranosyl diphosphate(5-) => diphosphate(3-) + 1-(5-phospho-beta-D-ribosyl)-ATP(6-) in the cytosol. ATP phosphoribosyltransferase (EC 2.4.2.17), encoded by COJAGOOJ_01237.
- H2O + 1-(5-phospho-beta-D-ribosyl)-ATP(6-) => hydron + diphosphate(3-) + 1-(5-phosphonato-beta-D-ribosyl)-5'-AMP(4-) in the cytosol. phosphoribosyl-ATP pyrophosphatase (EC 3.6.1.31), encoded by COJAGOOJ_01230.
- 1-(5-phospho-beta-D-ribosyl)-5-[(5-phospho-beta-D-ribosylamino)methylideneamino]imidazole-4-carboxamide(4-) <=> 5-[(5-phospho-1-deoxy-D-ribulos-1-ylimino)methylamino]-1-(5-phospho-beta-D-ribosyl)imidazole-4-carboxamide(4-) in the cytosol. 1-(5-phosphoribosyl)-5-[(5-phosphoribosylamino)methylideneamino)imidazole-4-carboxamide isomerase (EC 5.3.1.16), encoded by COJAGOOJ_01232.
- L-glutamine + 5-[(5-phospho-1-deoxy-D-ribulos-1-ylimino)methylamino]-1-(5-phospho-beta-D-ribosyl)imidazole-4-carboxamide(4-) => 5-amino-1-(5-phospho-D-ribosyl)imidazole-4-carboxamide(2-) + D-erythro-1-(imidazol-4-yl)glycerol 3-phosphate(2-) + L-glutamate(1-) + hydron in the cytosol. Imidazole-glycerol-3-phosphate synthase (EC 2.4.2.-, 4.1.3.-, 4.3.2.), encoded by COJAGOOJ_01233 and COJAGOOJ_01231.
- D-erythro-1-(imidazol-4-yl)glycerol 3-phosphate(2-) => H2O + 3-(imidazol-4-yl)-2-oxopropyl phosphate(2-) in the cytosol. imidazoleglycerol-phosphate dehydratase (EC 4.2.1.19), encoded by COJAGOOJ_01234.
- L-glutamate(1-) + 3-(imidazol-4-yl)-2-oxopropyl phosphate(2-) => 2-oxoglutarate(2-) + L-histidinol phosphate(1-) in the cytosol. histidinol-phosphate transaminase (EC 2.6.1.9), encoded by COJAGOOJ_01235.

Genes: COJAGOOJ_01237, COJAGOOJ_01236, COJAGOOJ_01234, COJAGOOJ_02173, COJAGOOJ_01230, COJAGOOJ_01232, COJAGOOJ_01235, COJAGOOJ_01233, COJAGOOJ_01231